Lysine biosynthesis in Deferribacter desulfuricans (strain DSM 14783 / JCM 11476 / NBRC 101012 / SSM1)
Subsystem of Path2Models BMID000000142019, a genome-scale metabolic model of Deferribacter desulfuricans (strain DSM 14783 / JCM 11476 / NBRC 101012 / SSM1). It holds 16 reactions and 22 genes.
The model assigns no subsystems; reactions are grouped by the KEGG pathway of their KEGG reaction, so a group may be only a fragment of its pathway. Arrows are two-way because the pipeline did not curate directions.

reaction | equation | compartment | EC | gene rule | PMID
MNXR861_i: ATP:L-aspartate 4-phosphotransferase | ATP + L-aspartate(1-) ⇌ 4-phosphonato-L-aspartic acid(2-) + ADP | intracellular | 2.7.2.4 | DEFDS_1178 or MetaCyc_GJ90_1168_MONOMER | -
MNXR832_i: L-Aspartate-4-semialdehyde:NADP+ oxidoreductase (phosphorylating) | H(+) + 4-phosphonato-L-aspartic acid(2-) + NADPH ⇌ L-aspartate 4-semialdehyde + NADP(+) + phosphate | intracellular | 1.2.1.11 | DEFDS_1418 or MetaCyc_GJ90_1408_MONOMER | -
MNXR3044_i: L-Homoserine:NAD+ oxidoreductase | H(+) + NADH(2-) + L-aspartate 4-semialdehyde ⇌ L-homoserine zwitterion + NAD(+) | intracellular | 1.1.1.3 | DEFDS_1176 | -
MNXR3045_i: L-homoserine:NADP+ oxidoreductase | H(+) + L-aspartate 4-semialdehyde + NADPH ⇌ L-homoserine zwitterion + NADP(+) | intracellular | 1.1.1.3 | DEFDS_1176 or MetaCyc_GJ90_1166_MONOMER | -
MNXR1556_i: 2,3,4,5-Tetrahydrodipicolinate:NADP+ oxidoreductase | H(+) + NADPH + (S)-2,3-dihydrodipicolinate ⇌ (S)-2,3,4,5-tetrahydrodipicolinate(2-) + NADP(+) | intracellular | 1.3.1.26 | DEFDS_0216 | -
MNXR33992_i: LL-2,6-diaminoheptanedioate:2-oxoglutarate aminotransferase | H(+) + H2O + (S)-2,3,4,5-tetrahydrodipicolinate(2-) + L-glutamate ⇌ 2-oxoglutarate + (2S,6S)-2,6-diaminopimelic acid dizwitterion | intracellular | 2.6.1.83 | DEFDS_1993 | -
MNXR1432_i: LL-2,6-Diaminoheptanedioate 2-epimerase | (2S,6S)-2,6-diaminopimelic acid dizwitterion ⇌ meso-2,6-diaminopimelic acid dizwitterion | intracellular | 5.1.1.7 | DEFDS_0214 or MetaCyc_GJ90_219_MONOMER | -
MNXR1430_i: meso-2,6-diaminoheptanedioate carboxy-lyase (L-lysine-forming) | H(+) + meso-2,6-diaminopimelic acid dizwitterion ⇌ CO(2) + L-lysinium(1+) | intracellular | 4.1.1.20 | DEFDS_0213 or MetaCyc_GJ90_218_MONOMER | -
MNXR4761_i: N6-(L-1,3-Dicarboxypropyl)-L-lysine:NAD+ oxidoreductase (L-lysine-forming) | H2O + L-saccharopine + NAD(+) ⇌ H(+) + NADH(2-) + 2-oxoglutarate + L-lysinium(1+) | intracellular | 1.5.1.7 | DEFDS_1287 or MetaCyc_GJ90_1279_MONOMER | -
MNXR32377_i: N-Succinyl-L-2,6-diaminoheptanedioate:2-oxoglutarate amino-transferase | L-2-succinylamino-6-oxoheptanedioate(3-) + L-glutamate ⇌ N-(3-carboxylatopropionyl)-LL-2,6-diaminopimelate(2-) + 2-oxoglutarate | intracellular | 2.6.1.17 | DEFDS_1629 | -
MNXR15595_i: 2,3,4,5-Tetrahydrodipicolinate:NAD+ oxidoreductase | H(+) + NADH(2-) + (S)-2,3-dihydrodipicolinate ⇌ (S)-2,3,4,5-tetrahydrodipicolinate(2-) + NAD(+) | intracellular | 1.3.1.26 | DEFDS_0216 | -
MNXR15641_i: R04336 | H(+) + H2O + (S)-2,3,4,5-tetrahydrodipicolinate(2-) ⇌ (S)-2-amino-6-oxopimelate | intracellular | 3.5.99.- | - | -
MNXR5186_i: UDP-N-acetylmuramoyl-L-alanyl-D-glutamate:(L)-meso-2,6-diaminoheptanedioate gamma-ligase (ADP-forming) | H(+) + UDP-N-acetylmuramoyl-L-alanyl-D-gamma-glutamyl-meso-2,6-diaminoheptanedioate(4-) + ADP + phosphate ⇌ ATP + meso-2,6-diaminopimelic acid dizwitterion + UDP-N-acetylmuramoyl-L-alanyl-D-glutamate(4-) | intracellular | 6.3.2.13 | DEFDS_0591 or MetaCyc_GJ90_577_MONOMER | -
MNXR61396_i: L-aspartate-4-semialdehyde hydro-lyase [adding pyruvate and cyclizing; (2S,4S)-4-hydroxy-2,3,4,5-tetrahydrodipicolinate-forming] | pyruvate + L-aspartate 4-semialdehyde ⇌ H(+) + H2O + (4S)-4-hydroxy-2,3,4,5-tetrahydro-(2S)-dipicolinate | intracellular | 4.3.3.-, 4.3.3.7 | DEFDS_0215 or MetaCyc_GJ90_220_MONOMER | -
MNXR5251_i: UDP-N-acetylmuramoyl-L-alanyl-D-glutamyl-meso-2,6-diaminoheptanedioate:D-alanyl-D-alanine ligase(ADP-forming) | H(+) + UDP-N-acetylmuramoyl-L-alanyl-D-glutamyl-6-carboxy-L-lysyl-D-alanyl-D-alanine + ADP + phosphate ⇌ UDP-N-acetylmuramoyl-L-alanyl-D-gamma-glutamyl-meso-2,6-diaminoheptanedioate(4-) + ATP + D-alanyl-D-alanine | intracellular | 6.3.2.10, 6.3.2.15 | DEFDS_0592 or MetaCyc_GJ90_578_MONOMER | -
MNXR3441_i: 2-Hydroxybutane-1,2,4-tricarboxylate hydro-lyase | H2O + but-1-ene-1,2,4-tricarboxylate ⇌ (2R)-homocitrate | intracellular | 4.2.1.114, 4.2.1.36, 4.2.1.79 | DEFDS_0679 | -

Genes: DEFDS_1178, MetaCyc_GJ90_1168_MONOMER, DEFDS_1418, MetaCyc_GJ90_1408_MONOMER, DEFDS_1176, MetaCyc_GJ90_1166_MONOMER, DEFDS_1993, DEFDS_0592, MetaCyc_GJ90_578_MONOMER, DEFDS_0215, MetaCyc_GJ90_220_MONOMER, DEFDS_0216, DEFDS_1629, DEFDS_0214, MetaCyc_GJ90_219_MONOMER, DEFDS_0213, MetaCyc_GJ90_218_MONOMER, DEFDS_1287, MetaCyc_GJ90_1279_MONOMER, DEFDS_0591, MetaCyc_GJ90_577_MONOMER, DEFDS_0679